m9-EX_glc_e:3.72-EX_fru_e:0.66Context_Model (extrevaro/e-merlin): Alanine and Aspartate Metabolism
Organism: Pseudomonas putida KT2440
8 reactions and 13 genes.
The model file names no subsystems; reactions are grouped by the subsystem or pathway that their identifiers have in BiGG, VMH, KEGG or MetaCyc, so a group may be only a fragment of its pathway.

1. L-asparaginase (ASNNpp), EC 3.5.1.1, 3.5.1.38, 3.5.5.4
   L-Asparagine + H2O → L-Aspartate + Ammonium  (periplasm)
   Genes: PP_2453

2. Alanine racemase (ALAR), EC 5.1.1.1
   L-Alanine ⇌ D-Alanine  (cytosol)
   Genes: PP_3722 or PP_5269

3. D-Amino acid dehydrogenase (DAAD), EC 1.4.99.1
   D-Alanine + Flavin adenine dinucleotide oxidized + H2O → Flavin adenine dinucleotide reduced + Ammonium + Pyruvate  (cytosol)
   Genes: PP_4434 or PP_5270

4. L-alanine transaminase (ALATA_L), EC 2.6.1.2
   L-Alanine + 2-Oxoglutarate ⇌ L-Glutamate + Pyruvate  (cytosol)
   Genes: PP_0817 or PP_1872

5. Aspartate transaminase (ASPTA), EC 2.6.1.1
   2-Oxoglutarate + L-Aspartate ⇌ L-Glutamate + Oxaloacetate  (cytosol)
   Genes: PP_1972 or PP_3721

6. L-asparaginase (ASNN), EC 3.5.1.1, 3.5.1.38, 3.5.5.4
   L-Asparagine + H2O → L-Aspartate + Ammonium  (cytosol)
   Genes: PP_0495 or PP_1160

7. Asparagine synthase (glutamine-hydrolysing) (ASNS1), EC 6.3.5.4
   ATP C10H12N5O13P3 + L-Aspartate + L-Glutamine + H2O → AMP C10H12N5O7P + L-Asparagine + L-Glutamate + H+ + Diphosphate  (cytosol)
   Genes: PP_1750

8. L-aspartate oxidase (ASPO1), EC 1.4.3.16, 1.4.3.2
   L-Aspartate + H2O + O2 → Hydrogen peroxide + Oxaloacetate + Ammonium  (cytosol)
   Genes: PP_1426